Path2Models BMID000000141514: Naphthalene degradation
Organism: Sulfolobus islandicus (strain Y.G.57.14 / Yellowstone #1)
2 reactions and 1 gene.
The model assigns no subsystems; reactions are grouped by the KEGG pathway of their KEGG reaction, so a group may be only a fragment of its pathway. Arrows are two-way because the pipeline did not curate directions.

1. 1-hydroxymethylnaphthalene:NAD+ oxidoreductase, EC 1.1.1.1
   H(+) + NADH(2-) + 1-naphthaldehyde <=> (1-naphthyl)methanol + NAD(+)  (intracellular)
   Genes: YG5714_RS01945

2. (2-naphthyl)methanol:NAD+ oxidoreductase, EC 1.1.1.1, 1.1.1.90
   H(+) + NADH(2-) + 2-naphthaldehyde <=> (2-naphthyl)methanol + NAD(+)  (intracellular)
   Genes: YG5714_RS01945